Cardiolipin Biosynthesis CL(a-15:0/24:0/24:0/25:0) (SMP0345224)

Organism: Mus musculus
Category: Metabolite Pathway / Metabolic

Description:
Cardiolipin (CL) is an important component of the inner mitochondrial membrane where it constitutes about 20% of the total lipid composition. It is essential for the optimal function of numerous enzymes that are involved in mitochondrial energy metabolism (Wikipedia). Cardiolipin biosynthesis occurs mainly in the mitochondria, but there also exists an alternative synthesis route for CDP-diacylglycerol that takes place in the endoplasmic reticulum. This second route may supplement this pathway. All membrane-localized enzymes are coloured dark green in the image. First, dihydroxyacetone phosphate (or glycerone phosphate) from glycolysis is used by the cytosolic enzyme glycerol-3-phosphate dehydrogenase [NAD(+)] to synthesize sn-glycerol 3-phosphate. Second, the mitochondrial outer membrane enzyme glycerol-3-phosphate acyltransferase esterifies an acyl-group to the sn-1 position of sn-glycerol 3-phosphate to form 1-acyl-sn-glycerol 3-phosphate (lysophosphatidic acid or LPA). Third, the enzyme 1-acyl-sn-glycerol-3-phosphate acyltransferase converts LPA into phosphatidic acid (PA or 1,2-diacyl-sn-glycerol 3-phosphate) by esterifying an acyl-group to the sn-2 position of the glycerol backbone. PA is then transferred to the inner mitochondrial membrane to continue cardiolipin synthesis. Fourth, magnesium-dependent phosphatidate cytidylyltransferase catalyzes the conversion of PA into CDP-diacylglycerol. Fifth, CDP-diacylglycerol--glycerol-3-phosphate 3-phosphatidyltransferase synthesizes phosphatidylglycerophosphate (PGP). Sixth, phosphatidylglycerophosphatase and protein-tyrosine phosphatase dephosphorylates PGP to form phosphatidylglycerol (PG). Last, cardiolipin synthase catalyzes the synthesis of cardiolipin by transferring a phosphatidyl group from a second CDP-diacylglycerol to PG. It requires a divalent metal cation cofactor.

References:
PMID 3027100, PMID 3755721, PMID 3015943, PMID 1721057, PMID 16682971, PMID 16141072